# Metabolic pathways - Bacterioplanes sanyensis (part 1 of 7)
KEGG pathway bsan01100
Organism: Bacterioplanes sanyensis (Prokaryotes > Bacteria > other Gammaproteobacteria > Bacterioplanes)
The steps and any description are KEGG's general ones. This genome's genes are matched to them by orthology.
Class: Pathway map

## Fatty acid biosynthesis, elongation (module M00083, complete in this genome)
(1) Acetyl-[acyl-carrier protein] + Malonyl-[acyl-carrier protein] <=> Acetoacetyl-[acp]. Acetyl-[acyl-carrier protein] + Malonyl-[acyl-carrier protein] <=> Acetoacetyl-[acp] + CO2 + Acyl-carrier protein (R04355, EC 2.3.1.179, 2.3.1.41). Catalysed by 3-oxoacyl-[acyl-carrier-protein] synthase I: CHH28_15750; 3-oxoacyl-[acyl-carrier-protein] synthase II: fabF (CHH28_14875).
(2) Acetoacetyl-[acp] <=> (3R)-3-Hydroxybutanoyl-[acyl-carrier protein]. (3R)-3-Hydroxybutanoyl-[acyl-carrier protein] + NADP+ <=> Acetoacetyl-[acp] + NADPH + H+ (R04533, EC 1.1.1.100). Catalysed by 3-oxoacyl-[acyl-carrier protein] reductase: fabG (CHH28_09865), fabG (CHH28_14885), CHH28_16605.
(3) (3R)-3-Hydroxybutanoyl-[acyl-carrier protein] <=> But-2-enoyl-[acyl-carrier protein]. (3R)-3-Hydroxybutanoyl-[acyl-carrier protein] <=> But-2-enoyl-[acyl-carrier protein] + H2O (R04428, EC 4.2.1.59). Catalysed by 3-hydroxyacyl-[acyl-carrier protein] dehydratase / trans-2-decenoyl-[acyl-carrier protein] isomerase: fabA (CHH28_00515); 3-hydroxyacyl-[acyl-carrier-protein] dehydratase: fabZ (CHH28_11505).
(4) But-2-enoyl-[acyl-carrier protein] <=> Butyryl-[acp]. Butyryl-[acp] + NAD+ <=> But-2-enoyl-[acyl-carrier protein] + NADH + H+ (R04429, EC 1.3.1.9). Catalysed by enoyl-[acyl-carrier protein] reductase I: CHH28_13965. Alternatively: Butyryl-[acp] + NADP+ <=> But-2-enoyl-[acyl-carrier protein] + NADPH + H+ (R04430, EC 1.3.1.10). Catalysed by enoyl-[acyl-carrier protein] reductase I: CHH28_13965.
(5) Butyryl-[acp] + Malonyl-[acyl-carrier protein] <=> 3-Oxohexanoyl-[acp]. Butyryl-[acp] + Malonyl-[acyl-carrier protein] <=> 3-Oxohexanoyl-[acp] + CO2 + Acyl-carrier protein (R04952, EC 2.3.1.179, 2.3.1.41). Catalysed by 3-oxoacyl-[acyl-carrier-protein] synthase I: CHH28_15750; 3-oxoacyl-[acyl-carrier-protein] synthase II: fabF.
(6) 3-Oxohexanoyl-[acp] <=> (3R)-3-Hydroxyhexanoyl-[acyl-carrier protein]. (3R)-3-Hydroxyhexanoyl-[acyl-carrier protein] + NADP+ <=> 3-Oxohexanoyl-[acp] + NADPH + H+ (R04953, EC 1.1.1.100). Catalysed by 3-oxoacyl-[acyl-carrier protein] reductase: fabG, CHH28_16605.
(7) (3R)-3-Hydroxyhexanoyl-[acyl-carrier protein] <=> trans-Hex-2-enoyl-[acp]. (3R)-3-Hydroxyhexanoyl-[acyl-carrier protein] <=> trans-Hex-2-enoyl-[acp] + H2O (R04954, EC 4.2.1.59). Catalysed by 3-hydroxyacyl-[acyl-carrier protein] dehydratase / trans-2-decenoyl-[acyl-carrier protein] isomerase: fabA; 3-hydroxyacyl-[acyl-carrier-protein] dehydratase: fabZ.
(8) trans-Hex-2-enoyl-[acp] <=> Hexanoyl-[acp]. Hexanoyl-[acp] + NAD+ <=> trans-Hex-2-enoyl-[acp] + NADH + H+ (R04955, EC 1.3.1.9). Catalysed by enoyl-[acyl-carrier protein] reductase I: CHH28_13965. Alternatively: Hexanoyl-[acp] + NADP+ <=> trans-Hex-2-enoyl-[acp] + NADPH + H+ (R04956, EC 1.3.1.10). Catalysed by enoyl-[acyl-carrier protein] reductase I: CHH28_13965.
(9) Hexanoyl-[acp] + Malonyl-[acyl-carrier protein] <=> 3-Oxooctanoyl-[acp]. Hexanoyl-[acp] + Malonyl-[acyl-carrier protein] <=> 3-Oxooctanoyl-[acp] + CO2 + Acyl-carrier protein (R04957, EC 2.3.1.179, 2.3.1.41). Catalysed by 3-oxoacyl-[acyl-carrier-protein] synthase I: CHH28_15750; 3-oxoacyl-[acyl-carrier-protein] synthase II: fabF.
(10) 3-Oxooctanoyl-[acp] <=> (3R)-3-Hydroxyoctanoyl-[acyl-carrier protein]. (3R)-3-Hydroxyoctanoyl-[acyl-carrier protein] + NADP+ <=> 3-Oxooctanoyl-[acp] + NADPH + H+ (R04536, EC 1.1.1.100). Catalysed by 3-oxoacyl-[acyl-carrier protein] reductase: fabG, CHH28_16605.
(11) (3R)-3-Hydroxyoctanoyl-[acyl-carrier protein] <=> trans-Oct-2-enoyl-[acp]. (3R)-3-Hydroxyoctanoyl-[acyl-carrier protein] <=> trans-Oct-2-enoyl-[acp] + H2O (R04537, EC 4.2.1.59). Catalysed by 3-hydroxyacyl-[acyl-carrier protein] dehydratase / trans-2-decenoyl-[acyl-carrier protein] isomerase: fabA; 3-hydroxyacyl-[acyl-carrier-protein] dehydratase: fabZ.
(12) trans-Oct-2-enoyl-[acp] <=> Octanoyl-[acp]. Octanoyl-[acp] + NAD+ <=> trans-Oct-2-enoyl-[acp] + NADH + H+ (R04958, EC 1.3.1.9). Catalysed by enoyl-[acyl-carrier protein] reductase I: CHH28_13965. Alternatively: Octanoyl-[acp] + NADP+ <=> trans-Oct-2-enoyl-[acp] + NADPH + H+ (R04959, EC 1.3.1.10). Catalysed by enoyl-[acyl-carrier protein] reductase I: CHH28_13965.
(13) Octanoyl-[acp] + Malonyl-[acyl-carrier protein] <=> 3-Oxodecanoyl-[acp]. Octanoyl-[acp] + Malonyl-[acyl-carrier protein] <=> 3-Oxodecanoyl-[acp] + CO2 + Acyl-carrier protein (R04960, EC 2.3.1.179, 2.3.1.41). Catalysed by 3-oxoacyl-[acyl-carrier-protein] synthase I: CHH28_15750; 3-oxoacyl-[acyl-carrier-protein] synthase II: fabF.
(14) 3-Oxodecanoyl-[acp] <=> (3R)-3-Hydroxydecanoyl-[acyl-carrier protein]. (3R)-3-Hydroxydecanoyl-[acyl-carrier protein] + NADP+ <=> 3-Oxodecanoyl-[acp] + NADPH (R04534, EC 1.1.1.100). Catalysed by 3-oxoacyl-[acyl-carrier protein] reductase: fabG, CHH28_16605.
(15) (3R)-3-Hydroxydecanoyl-[acyl-carrier protein] <=> trans-Dec-2-enoyl-[acp]. (3R)-3-Hydroxydecanoyl-[acyl-carrier protein] <=> trans-Dec-2-enoyl-[acp] + H2O (R04535, EC 4.2.1.59). Catalysed by 3-hydroxyacyl-[acyl-carrier protein] dehydratase / trans-2-decenoyl-[acyl-carrier protein] isomerase: fabA; 3-hydroxyacyl-[acyl-carrier-protein] dehydratase: fabZ.
(16) trans-Dec-2-enoyl-[acp] <=> Decanoyl-[acp]. Decanoyl-[acp] + NAD+ <=> trans-Dec-2-enoyl-[acp] + NADH + H+ (R04961, EC 1.3.1.9). Catalysed by enoyl-[acyl-carrier protein] reductase I: CHH28_13965. Alternatively: Decanoyl-[acp] + NADP+ <=> trans-Dec-2-enoyl-[acp] + NADPH + H+ (R04962, EC 1.3.1.10). Catalysed by enoyl-[acyl-carrier protein] reductase I: CHH28_13965.
(17) Decanoyl-[acp] + Malonyl-[acyl-carrier protein] <=> 3-Oxododecanoyl-[acp]. Decanoyl-[acp] + Malonyl-[acyl-carrier protein] <=> 3-Oxododecanoyl-[acp] + CO2 + Acyl-carrier protein (R04963, EC 2.3.1.179, 2.3.1.41). Catalysed by 3-oxoacyl-[acyl-carrier-protein] synthase I: CHH28_15750; 3-oxoacyl-[acyl-carrier-protein] synthase II: fabF.
(18) 3-Oxododecanoyl-[acp] <=> (3R)-3-Hydroxydodecanoyl-[acyl-carrier protein]. (3R)-3-Hydroxydodecanoyl-[acyl-carrier protein] + NADP+ <=> 3-Oxododecanoyl-[acp] + NADPH + H+ (R04964, EC 1.1.1.100). Catalysed by 3-oxoacyl-[acyl-carrier protein] reductase: fabG, CHH28_16605.
(19) (3R)-3-Hydroxydodecanoyl-[acyl-carrier protein] <=> trans-Dodec-2-enoyl-[acp]. (3R)-3-Hydroxydodecanoyl-[acyl-carrier protein] <=> trans-Dodec-2-enoyl-[acp] + H2O (R04965, EC 4.2.1.59). Catalysed by 3-hydroxyacyl-[acyl-carrier protein] dehydratase / trans-2-decenoyl-[acyl-carrier protein] isomerase: fabA; 3-hydroxyacyl-[acyl-carrier-protein] dehydratase: fabZ.
(20) trans-Dodec-2-enoyl-[acp] <=> Dodecanoyl-[acyl-carrier protein]. Dodecanoyl-[acyl-carrier protein] + NAD+ <=> trans-Dodec-2-enoyl-[acp] + NADH + H+ (R04724, EC 1.3.1.9). Catalysed by enoyl-[acyl-carrier protein] reductase I: CHH28_13965. Alternatively: Dodecanoyl-[acyl-carrier protein] + NADP+ <=> trans-Dodec-2-enoyl-[acp] + NADPH + H+ (R04725, EC 1.3.1.10). Catalysed by enoyl-[acyl-carrier protein] reductase I: CHH28_13965.
(21) Dodecanoyl-[acyl-carrier protein] + Malonyl-[acyl-carrier protein] <=> 3-Oxotetradecanoyl-[acp]. Dodecanoyl-[acyl-carrier protein] + Malonyl-[acyl-carrier protein] <=> 3-Oxotetradecanoyl-[acp] + CO2 + Acyl-carrier protein (R04726, EC 2.3.1.179, 2.3.1.41). Catalysed by 3-oxoacyl-[acyl-carrier-protein] synthase I: CHH28_15750; 3-oxoacyl-[acyl-carrier-protein] synthase II: fabF.
(22) 3-Oxotetradecanoyl-[acp] <=> (3R)-3-Hydroxytetradecanoyl-[acyl-carrier protein]. (3R)-3-Hydroxytetradecanoyl-[acyl-carrier protein] + NADP+ <=> 3-Oxotetradecanoyl-[acp] + NADPH + H+ (R04566, EC 1.1.1.100). Catalysed by 3-oxoacyl-[acyl-carrier protein] reductase: fabG, CHH28_16605.
(23) (3R)-3-Hydroxytetradecanoyl-[acyl-carrier protein] <=> trans-Tetradec-2-enoyl-[acp]. (3R)-3-Hydroxytetradecanoyl-[acyl-carrier protein] <=> trans-Tetradec-2-enoyl-[acp] + H2O (R04568, EC 4.2.1.59). Catalysed by 3-hydroxyacyl-[acyl-carrier protein] dehydratase / trans-2-decenoyl-[acyl-carrier protein] isomerase: fabA; 3-hydroxyacyl-[acyl-carrier-protein] dehydratase: fabZ.
(24) trans-Tetradec-2-enoyl-[acp] <=> Tetradecanoyl-[acp]. Tetradecanoyl-[acp] + NAD+ <=> trans-Tetradec-2-enoyl-[acp] + NADH + H+ (R04966, EC 1.3.1.9). Catalysed by enoyl-[acyl-carrier protein] reductase I: CHH28_13965. Alternatively: Tetradecanoyl-[acp] + NADP+ <=> trans-Tetradec-2-enoyl-[acp] + NADPH + H+ (R04967, EC 1.3.1.10). Catalysed by enoyl-[acyl-carrier protein] reductase I: CHH28_13965.
(25) Tetradecanoyl-[acp] + Malonyl-[acyl-carrier protein] <=> 3-Oxohexadecanoyl-[acp]. Tetradecanoyl-[acp] + Malonyl-[acyl-carrier protein] <=> 3-Oxohexadecanoyl-[acp] + CO2 + Acyl-carrier protein (R04968, EC 2.3.1.179, 2.3.1.41). Catalysed by 3-oxoacyl-[acyl-carrier-protein] synthase I: CHH28_15750; 3-oxoacyl-[acyl-carrier-protein] synthase II: fabF.
(26) 3-Oxohexadecanoyl-[acp] <=> (3R)-3-Hydroxypalmitoyl-[acyl-carrier protein]. (3R)-3-Hydroxypalmitoyl-[acyl-carrier protein] + NADP+ <=> 3-Oxohexadecanoyl-[acp] + NADPH + H+ (R04543, EC 1.1.1.100). Catalysed by 3-oxoacyl-[acyl-carrier protein] reductase: fabG, CHH28_16605.
(27) (3R)-3-Hydroxypalmitoyl-[acyl-carrier protein] <=> trans-Hexadec-2-enoyl-[acp]. (3R)-3-Hydroxypalmitoyl-[acyl-carrier protein] <=> trans-Hexadec-2-enoyl-[acp] + H2O (R04544, EC 4.2.1.59). Catalysed by 3-hydroxyacyl-[acyl-carrier protein] dehydratase / trans-2-decenoyl-[acyl-carrier protein] isomerase: fabA; 3-hydroxyacyl-[acyl-carrier-protein] dehydratase: fabZ.
(28) trans-Hexadec-2-enoyl-[acp] <=> Hexadecanoyl-[acp]. Hexadecanoyl-[acp] + NAD+ <=> trans-Hexadec-2-enoyl-[acp] + NADH + H+ (R04969, EC 1.3.1.9). Catalysed by enoyl-[acyl-carrier protein] reductase I: CHH28_13965. Alternatively: Hexadecanoyl-[acp] + NADP+ <=> trans-Hexadec-2-enoyl-[acp] + NADPH + H+ (R04970, EC 1.3.1.10). Catalysed by enoyl-[acyl-carrier protein] reductase I: CHH28_13965.

## beta-Oxidation (module M00087, complete in this genome)
(1) Palmitoyl-CoA <=> trans-Hexadec-2-enoyl-CoA. Palmitoyl-CoA + FAD <=> trans-Hexadec-2-enoyl-CoA + FADH2 (R01279, EC 1.3.8.7, 1.3.8.8, 1.3.99.-). Catalysed by acyl-CoA dehydrogenase: CHH28_02880, CHH28_05030, CHH28_11970; long-chain-acyl-CoA dehydrogenase: CHH28_09875, CHH28_10520; acyl-CoA dehydrogenase: fadE (CHH28_10285).
(2) trans-Hexadec-2-enoyl-CoA <=> (S)-3-Hydroxyhexadecanoyl-CoA. (S)-3-Hydroxyhexadecanoyl-CoA <=> trans-Hexadec-2-enoyl-CoA + H2O (R04738, EC 4.2.1.17). Catalysed by 3-hydroxyacyl-CoA dehydrogenase / enoyl-CoA hydratase / 3-hydroxybutyryl-CoA epimerase: CHH28_09885; 3-hydroxyacyl-CoA dehydrogenase / enoyl-CoA hydratase / 3-hydroxybutyryl-CoA epimerase / enoyl-CoA isomerase: CHH28_16105.
(3) (S)-3-Hydroxyhexadecanoyl-CoA <=> 3-Oxopalmitoyl-CoA. (S)-3-Hydroxyhexadecanoyl-CoA + NAD+ <=> 3-Oxopalmitoyl-CoA + NADH + H+ (R04737, EC 1.1.1.35). Catalysed by 3-hydroxyacyl-CoA dehydrogenase / enoyl-CoA hydratase / 3-hydroxybutyryl-CoA epimerase: CHH28_09885; 3-hydroxyacyl-CoA dehydrogenase / enoyl-CoA hydratase / 3-hydroxybutyryl-CoA epimerase / enoyl-CoA isomerase: CHH28_16105.
(4) 3-Oxopalmitoyl-CoA <=> Tetradecanoyl-CoA + Acetyl-CoA. Tetradecanoyl-CoA + Acetyl-CoA <=> CoA + 3-Oxopalmitoyl-CoA (R03991, EC 2.3.1.16). Catalysed by acetyl-CoA acyltransferase: CHH28_16100.
(5) Tetradecanoyl-CoA <=> trans-Tetradec-2-enoyl-CoA. Tetradecanoyl-CoA + FAD <=> trans-Tetradec-2-enoyl-CoA + FADH2 (R03990, EC 1.3.8.7, 1.3.8.8, 1.3.99.-). Catalysed by acyl-CoA dehydrogenase: CHH28_02880, CHH28_05030, CHH28_11970; long-chain-acyl-CoA dehydrogenase: CHH28_09875, CHH28_10520; acyl-CoA dehydrogenase: fadE.
(6) trans-Tetradec-2-enoyl-CoA <=> (S)-3-Hydroxytetradecanoyl-CoA. (S)-3-Hydroxytetradecanoyl-CoA <=> trans-Tetradec-2-enoyl-CoA + H2O (R04740, EC 4.2.1.17). Catalysed by 3-hydroxyacyl-CoA dehydrogenase / enoyl-CoA hydratase / 3-hydroxybutyryl-CoA epimerase: CHH28_09885; 3-hydroxyacyl-CoA dehydrogenase / enoyl-CoA hydratase / 3-hydroxybutyryl-CoA epimerase / enoyl-CoA isomerase: CHH28_16105.
(7) (S)-3-Hydroxytetradecanoyl-CoA <=> 3-Oxotetradecanoyl-CoA. (S)-3-Hydroxytetradecanoyl-CoA + NAD+ <=> 3-Oxotetradecanoyl-CoA + NADH (R04739, EC 1.1.1.35). Catalysed by 3-hydroxyacyl-CoA dehydrogenase / enoyl-CoA hydratase / 3-hydroxybutyryl-CoA epimerase: CHH28_09885; 3-hydroxyacyl-CoA dehydrogenase / enoyl-CoA hydratase / 3-hydroxybutyryl-CoA epimerase / enoyl-CoA isomerase: CHH28_16105.
(8) 3-Oxotetradecanoyl-CoA <=> Lauroyl-CoA + Acetyl-CoA. Lauroyl-CoA + Acetyl-CoA <=> CoA + 3-Oxotetradecanoyl-CoA (R03858, EC 2.3.1.16). Catalysed by acetyl-CoA acyltransferase: CHH28_16100.
(9) Lauroyl-CoA <=> 2-trans-Dodecenoyl-CoA. Lauroyl-CoA + FAD <=> 2-trans-Dodecenoyl-CoA + FADH2 (R03857, EC 1.3.8.7, 1.3.8.8, 1.3.99.-). Catalysed by acyl-CoA dehydrogenase: CHH28_02880, CHH28_05030, CHH28_11970; long-chain-acyl-CoA dehydrogenase: CHH28_09875, CHH28_10520; acyl-CoA dehydrogenase: fadE.
(10) 2-trans-Dodecenoyl-CoA <=> (S)-3-Hydroxydodecanoyl-CoA. (S)-3-Hydroxydodecanoyl-CoA <=> 2-trans-Dodecenoyl-CoA + H2O (R04170, EC 4.2.1.17). Catalysed by 3-hydroxyacyl-CoA dehydrogenase / enoyl-CoA hydratase / 3-hydroxybutyryl-CoA epimerase: CHH28_09885; 3-hydroxyacyl-CoA dehydrogenase / enoyl-CoA hydratase / 3-hydroxybutyryl-CoA epimerase / enoyl-CoA isomerase: CHH28_16105.
(11) (S)-3-Hydroxydodecanoyl-CoA <=> 3-Oxododecanoyl-CoA. (S)-3-Hydroxydodecanoyl-CoA + NAD+ <=> 3-Oxododecanoyl-CoA + NADH + H+ (R04741, EC 1.1.1.35). Catalysed by 3-hydroxyacyl-CoA dehydrogenase / enoyl-CoA hydratase / 3-hydroxybutyryl-CoA epimerase: CHH28_09885; 3-hydroxyacyl-CoA dehydrogenase / enoyl-CoA hydratase / 3-hydroxybutyryl-CoA epimerase / enoyl-CoA isomerase: CHH28_16105.
(12) 3-Oxododecanoyl-CoA <=> Decanoyl-CoA + Acetyl-CoA. Decanoyl-CoA + Acetyl-CoA <=> CoA + 3-Oxododecanoyl-CoA (R04742, EC 2.3.1.16). Catalysed by acetyl-CoA acyltransferase: CHH28_16100.
(13) Decanoyl-CoA <=> trans-Dec-2-enoyl-CoA. Decanoyl-CoA + FAD <=> trans-Dec-2-enoyl-CoA + FADH2 (R04754, EC 1.3.8.7, 1.3.8.8, 1.3.99.-). Catalysed by acyl-CoA dehydrogenase: CHH28_02880, CHH28_05030, CHH28_11970; long-chain-acyl-CoA dehydrogenase: CHH28_09875, CHH28_10520; acyl-CoA dehydrogenase: fadE.
(14) trans-Dec-2-enoyl-CoA <=> (S)-Hydroxydecanoyl-CoA. (S)-Hydroxydecanoyl-CoA <=> trans-Dec-2-enoyl-CoA + H2O (R04744, EC 4.2.1.17). Catalysed by 3-hydroxyacyl-CoA dehydrogenase / enoyl-CoA hydratase / 3-hydroxybutyryl-CoA epimerase: CHH28_09885; 3-hydroxyacyl-CoA dehydrogenase / enoyl-CoA hydratase / 3-hydroxybutyryl-CoA epimerase / enoyl-CoA isomerase: CHH28_16105.
(15) (S)-Hydroxydecanoyl-CoA <=> 3-Oxodecanoyl-CoA. Reaction R04743. No gene is listed for this step.
(16) 3-Oxodecanoyl-CoA <=> Octanoyl-CoA + Acetyl-CoA. Octanoyl-CoA + Acetyl-CoA <=> CoA + 3-Oxodecanoyl-CoA (R03778, EC 2.3.1.16). Catalysed by acetyl-CoA acyltransferase: CHH28_16100.
(17) Octanoyl-CoA <=> trans-Oct-2-enoyl-CoA. Octanoyl-CoA + FAD <=> trans-Oct-2-enoyl-CoA + FADH2 (R03777, EC 1.3.8.7, 1.3.8.8, 1.3.99.-). Catalysed by acyl-CoA dehydrogenase: CHH28_02880, CHH28_05030, CHH28_11970; long-chain-acyl-CoA dehydrogenase: CHH28_09875, CHH28_10520; acyl-CoA dehydrogenase: fadE.
(18) trans-Oct-2-enoyl-CoA <=> (S)-3-Hydroxyoctanoyl-CoA. (S)-3-Hydroxyoctanoyl-CoA <=> trans-Oct-2-enoyl-CoA + H2O (R04746, EC 4.2.1.17). Catalysed by 3-hydroxyacyl-CoA dehydrogenase / enoyl-CoA hydratase / 3-hydroxybutyryl-CoA epimerase: CHH28_09885; 3-hydroxyacyl-CoA dehydrogenase / enoyl-CoA hydratase / 3-hydroxybutyryl-CoA epimerase / enoyl-CoA isomerase: CHH28_16105.
(19) (S)-3-Hydroxyoctanoyl-CoA <=> 3-Oxooctanoyl-CoA. (S)-3-Hydroxyoctanoyl-CoA + NAD+ <=> 3-Oxooctanoyl-CoA + NADH + H+ (R04745, EC 1.1.1.35). Catalysed by 3-hydroxyacyl-CoA dehydrogenase / enoyl-CoA hydratase / 3-hydroxybutyryl-CoA epimerase: CHH28_09885; 3-hydroxyacyl-CoA dehydrogenase / enoyl-CoA hydratase / 3-hydroxybutyryl-CoA epimerase / enoyl-CoA isomerase: CHH28_16105.
(20) 3-Oxooctanoyl-CoA <=> Hexanoyl-CoA + Acetyl-CoA. Hexanoyl-CoA + Acetyl-CoA <=> CoA + 3-Oxooctanoyl-CoA (R04747, EC 2.3.1.16). Catalysed by acetyl-CoA acyltransferase: CHH28_16100.
(21) Hexanoyl-CoA <=> trans-Hex-2-enoyl-CoA. Hexanoyl-CoA + FAD <=> trans-Hex-2-enoyl-CoA + FADH2 (R04751, EC 1.3.8.7, 1.3.8.8, 1.3.99.-). Catalysed by acyl-CoA dehydrogenase: CHH28_02880, CHH28_05030, CHH28_11970; long-chain-acyl-CoA dehydrogenase: CHH28_09875, CHH28_10520; acyl-CoA dehydrogenase: fadE.
(22) trans-Hex-2-enoyl-CoA <=> (S)-Hydroxyhexanoyl-CoA. (S)-Hydroxyhexanoyl-CoA <=> trans-Hex-2-enoyl-CoA + H2O (R04749, EC 4.2.1.17). Catalysed by 3-hydroxyacyl-CoA dehydrogenase / enoyl-CoA hydratase / 3-hydroxybutyryl-CoA epimerase: CHH28_09885; 3-hydroxyacyl-CoA dehydrogenase / enoyl-CoA hydratase / 3-hydroxybutyryl-CoA epimerase / enoyl-CoA isomerase: CHH28_16105.
(23) (S)-Hydroxyhexanoyl-CoA <=> 3-Oxohexanoyl-CoA. (S)-Hydroxyhexanoyl-CoA + NAD+ <=> 3-Oxohexanoyl-CoA + NADH + H+ (R04748, EC 1.1.1.35). Catalysed by 3-hydroxyacyl-CoA dehydrogenase / enoyl-CoA hydratase / 3-hydroxybutyryl-CoA epimerase: CHH28_09885; 3-hydroxyacyl-CoA dehydrogenase / enoyl-CoA hydratase / 3-hydroxybutyryl-CoA epimerase / enoyl-CoA isomerase: CHH28_16105.
(24) 3-Oxohexanoyl-CoA <=> Butanoyl-CoA + Acetyl-CoA. Acetyl-CoA + Butanoyl-CoA <=> CoA + 3-Oxohexanoyl-CoA (R01177, EC 2.3.1.16, 2.3.1.9). Catalysed by acetyl-CoA C-acetyltransferase: CHH28_02350, CHH28_07755, CHH28_09880, CHH28_10515, CHH28_16600; acetyl-CoA acyltransferase: CHH28_16100.
(25) Butanoyl-CoA <=> Crotonoyl-CoA. Butanoyl-CoA + FAD <=> FADH2 + Crotonoyl-CoA (R01175, EC 1.3.8.7, 1.3.99.-). Catalysed by acyl-CoA dehydrogenase: CHH28_02880, CHH28_05030, CHH28_11970; acyl-CoA dehydrogenase: fadE.
(26) Crotonoyl-CoA <=> (S)-3-Hydroxybutanoyl-CoA. (S)-3-Hydroxybutanoyl-CoA <=> Crotonoyl-CoA + H2O (R03026, EC 4.2.1.17). Catalysed by 3-hydroxyacyl-CoA dehydrogenase / enoyl-CoA hydratase / 3-hydroxybutyryl-CoA epimerase: CHH28_09885; 3-hydroxyacyl-CoA dehydrogenase / enoyl-CoA hydratase / 3-hydroxybutyryl-CoA epimerase / enoyl-CoA isomerase: CHH28_16105.
(27) (S)-3-Hydroxybutanoyl-CoA <=> Acetoacetyl-CoA. (S)-3-Hydroxybutanoyl-CoA + NAD+ <=> Acetoacetyl-CoA + NADH + H+ (R01975, EC 1.1.1.35). Catalysed by 3-hydroxyacyl-CoA dehydrogenase / enoyl-CoA hydratase / 3-hydroxybutyryl-CoA epimerase: CHH28_09885; 3-hydroxyacyl-CoA dehydrogenase / enoyl-CoA hydratase / 3-hydroxybutyryl-CoA epimerase / enoyl-CoA isomerase: CHH28_16105.
(28) Acetoacetyl-CoA <=> Acetyl-CoA. 2 Acetyl-CoA <=> CoA + Acetoacetyl-CoA (R00238, EC 2.3.1.16, 2.3.1.9). Catalysed by acetyl-CoA C-acetyltransferase: CHH28_02350, CHH28_07755, CHH28_09880, CHH28_10515, CHH28_16600; acetyl-CoA acyltransferase: CHH28_16100.

## Tetrahydrofolate biosynthesis, GTP => THF (module M00126, complete in this genome)
(1) GTP <=> Formamidopyrimidine nucleoside triphosphate. GTP + H2O <=> Formamidopyrimidine nucleoside triphosphate (R00428, EC 3.5.4.16). Catalysed by GTP cyclohydrolase IA: folE (CHH28_12140).
(2) Formamidopyrimidine nucleoside triphosphate <=> 2,5-Diaminopyrimidine nucleoside triphosphate. Formamidopyrimidine nucleoside triphosphate + H2O <=> 2,5-Diaminopyrimidine nucleoside triphosphate + Formate (R05046, EC 3.5.4.16). Catalysed by GTP cyclohydrolase IA: folE.
(3) 2,5-Diaminopyrimidine nucleoside triphosphate <=> 2,5-Diamino-6-(5'-triphosphoryl-3',4'-trihydroxy-2'-oxopentyl)-amino-4-oxopyrimidine (R05048, EC 3.5.4.16). Catalysed by GTP cyclohydrolase IA: folE.
(4) 2,5-Diamino-6-(5'-triphosphoryl-3',4'-trihydroxy-2'-oxopentyl)-amino-4-oxopyrimidine <=> 7,8-Dihydroneopterin 3'-triphosphate. 7,8-Dihydroneopterin 3'-triphosphate + H2O <=> 2,5-Diamino-6-(5'-triphosphoryl-3',4'-trihydroxy-2'-oxopentyl)-amino-4-oxopyrimidine (R04639, EC 3.5.4.16). Catalysed by GTP cyclohydrolase IA: folE.
(5) 7,8-Dihydroneopterin 3'-triphosphate <=> Dihydroneopterin phosphate. 7,8-Dihydroneopterin 3'-triphosphate + H2O <=> Dihydroneopterin phosphate + Diphosphate (R04638, EC 3.6.1.67). Catalysed by dihydroneopterin triphosphate diphosphatase: CHH28_06700.
(6) Dihydroneopterin phosphate <=> 7,8-Dihydroneopterin. Reaction R04621. No gene is listed for this step.
- Alternative to steps 5-6: 7,8-Dihydroneopterin 3'-triphosphate <=> 7,8-Dihydroneopterin. 7,8-Dihydroneopterin 3'-triphosphate + 3 H2O <=> 7,8-Dihydroneopterin + 3 Orthophosphate (R04620, EC 3.1.3.1). Catalysed by alkaline phosphatase: CHH28_01210, CHH28_10165, CHH28_10170; alkaline phosphatase D: CHH28_06775, CHH28_11065, CHH28_11745.
(7) 7,8-Dihydroneopterin <=> 6-(Hydroxymethyl)-7,8-dihydropterin. 7,8-Dihydroneopterin <=> Glycolaldehyde + 6-(Hydroxymethyl)-7,8-dihydropterin (R03504, EC 4.1.2.25). Catalysed by 7,8-dihydroneopterin aldolase/epimerase/oxygenase: folB (CHH28_01405).
(8) 6-(Hydroxymethyl)-7,8-dihydropterin <=> 6-Hydroxymethyl-7,8-dihydropterin diphosphate. ATP + 6-(Hydroxymethyl)-7,8-dihydropterin <=> AMP + 6-Hydroxymethyl-7,8-dihydropterin diphosphate (R03503, EC 2.7.6.3). Catalysed by 2-amino-4-hydroxy-6-hydroxymethyldihydropteridine diphosphokinase: folK (CHH28_01400), folK (CHH28_17290), folK (CHH28_19400).
(9) From the product of step 7: 6-(Hydroxymethyl)-7,8-dihydropterin <=> Dihydropteroate. 6-(Hydroxymethyl)-7,8-dihydropterin + 4-Aminobenzoate <=> Dihydropteroate + H2O (R03066, EC 2.5.1.15). Catalysed by dihydropteroate synthase: folP (CHH28_00485).
(10) From the product of step 8: 6-Hydroxymethyl-7,8-dihydropterin diphosphate <=> Dihydropteroate. 6-Hydroxymethyl-7,8-dihydropterin diphosphate + 4-Aminobenzoate <=> Diphosphate + Dihydropteroate (R03067, EC 2.5.1.15). Catalysed by dihydropteroate synthase: folP.
(11) Dihydropteroate <=> Dihydrofolate. ATP + Dihydropteroate + L-Glutamate <=> ADP + Orthophosphate + Dihydrofolate (R02237, EC 6.3.2.12, 6.3.2.17). Catalysed by dihydrofolate synthase / folylpolyglutamate synthase: CHH28_15070.
(12) Dihydrofolate <=> Tetrahydrofolate. Tetrahydrofolate + NAD+ <=> Dihydrofolate + NADH + H+ (R00936, EC 1.5.1.3). Catalysed by dihydrofolate reductase: CHH28_03105; dihydromonapterin reductase / dihydrofolate reductase: CHH28_17295. Alternatively: Tetrahydrofolate + NADP+ <=> Dihydrofolate + NADPH + H+ (R00939, EC 1.5.1.3). Catalysed by dihydrofolate reductase: CHH28_03105; dihydromonapterin reductase / dihydrofolate reductase: CHH28_17295.

## De novo purine biosynthesis, PRPP + glutamine => IMP (module M00048, complete in this genome)
(1) 5-Phospho-alpha-D-ribose 1-diphosphate + L-Glutamine <=> 5-Phosphoribosylamine. 5-Phosphoribosylamine + Diphosphate + L-Glutamate <=> L-Glutamine + 5-Phospho-alpha-D-ribose 1-diphosphate + H2O (R01072, EC 2.4.2.14). Catalysed by amidophosphoribosyltransferase: CHH28_15055.
(2) 5-Phosphoribosylamine <=> 5'-Phosphoribosylglycinamide. ATP + 5-Phosphoribosylamine + Glycine <=> ADP + Orthophosphate + 5'-Phosphoribosylglycinamide (R04144, EC 6.3.4.13). Catalysed by phosphoribosylamine---glycine ligase: CHH28_09695.
(3) 5'-Phosphoribosylglycinamide <=> 5'-Phosphoribosyl-N-formylglycinamide. 10-Formyltetrahydrofolate + 5'-Phosphoribosylglycinamide <=> Tetrahydrofolate + 5'-Phosphoribosyl-N-formylglycinamide (R04325, EC 2.1.2.2). Catalysed by phosphoribosylglycinamide formyltransferase 1: CHH28_17535. Alternatively: Formate + ATP + 5'-Phosphoribosylglycinamide <=> ADP + Orthophosphate + 5'-Phosphoribosyl-N-formylglycinamide (R06974, EC 6.3.1.21). Catalysed by phosphoribosylglycinamide formyltransferase 2: CHH28_15925.
(4) 5'-Phosphoribosyl-N-formylglycinamide <=> 2-(Formamido)-N1-(5'-phosphoribosyl)acetamidine. ATP + 5'-Phosphoribosyl-N-formylglycinamide + L-Glutamine + H2O <=> ADP + Orthophosphate + 2-(Formamido)-N1-(5'-phosphoribosyl)acetamidine + L-Glutamate (R04463, EC 6.3.5.3). Catalysed by phosphoribosylformylglycinamidine synthase: CHH28_10010.
(5) 2-(Formamido)-N1-(5'-phosphoribosyl)acetamidine <=> Aminoimidazole ribotide. ATP + 2-(Formamido)-N1-(5'-phosphoribosyl)acetamidine <=> ADP + Orthophosphate + Aminoimidazole ribotide (R04208, EC 6.3.3.1). Catalysed by phosphoribosylformylglycinamidine cyclo-ligase: CHH28_17530.
(6) Aminoimidazole ribotide <=> 5-Carboxyamino-1-(5-phospho-D-ribosyl)imidazole. ATP + Aminoimidazole ribotide + HCO3- <=> ADP + Orthophosphate + 5-Carboxyamino-1-(5-phospho-D-ribosyl)imidazole (R07404, EC 6.3.4.18). Catalysed by 5-(carboxyamino)imidazole ribonucleotide synthase: CHH28_17025.
(7) 5-Carboxyamino-1-(5-phospho-D-ribosyl)imidazole <=> 1-(5-Phospho-D-ribosyl)-5-amino-4-imidazolecarboxylate (R07405, EC 5.4.99.18). Catalysed by 5-(carboxyamino)imidazole ribonucleotide mutase: purE (CHH28_17020).
(8) 1-(5-Phospho-D-ribosyl)-5-amino-4-imidazolecarboxylate <=> 1-(5'-Phosphoribosyl)-5-amino-4-(N-succinocarboxamide)-imidazole. ATP + 1-(5-Phospho-D-ribosyl)-5-amino-4-imidazolecarboxylate + L-Aspartate <=> ADP + Orthophosphate + 1-(5'-Phosphoribosyl)-5-amino-4-(N-succinocarboxamide)-imidazole (R04591, EC 6.3.2.6). Catalysed by phosphoribosylaminoimidazole-succinocarboxamide synthase: CHH28_12655.
(9) 1-(5'-Phosphoribosyl)-5-amino-4-(N-succinocarboxamide)-imidazole <=> 1-(5'-Phosphoribosyl)-5-amino-4-imidazolecarboxamide. 1-(5'-Phosphoribosyl)-5-amino-4-(N-succinocarboxamide)-imidazole <=> Fumarate + 1-(5'-Phosphoribosyl)-5-amino-4-imidazolecarboxamide (R04559, EC 4.3.2.2). Catalysed by adenylosuccinate lyase: CHH28_15560.
(10) 1-(5'-Phosphoribosyl)-5-amino-4-imidazolecarboxamide <=> 1-(5'-Phosphoribosyl)-5-formamido-4-imidazolecarboxamide. 10-Formyltetrahydrofolate + 1-(5'-Phosphoribosyl)-5-amino-4-imidazolecarboxamide <=> Tetrahydrofolate + 1-(5'-Phosphoribosyl)-5-formamido-4-imidazolecarboxamide (R04560, EC 2.1.2.3). Catalysed by phosphoribosylaminoimidazolecarboxamide formyltransferase / IMP cyclohydrolase: purH (CHH28_09700).
(11) 1-(5'-Phosphoribosyl)-5-formamido-4-imidazolecarboxamide <=> IMP. IMP + H2O <=> 1-(5'-Phosphoribosyl)-5-formamido-4-imidazolecarboxamide (R01127, EC 3.5.4.10). Catalysed by phosphoribosylaminoimidazolecarboxamide formyltransferase / IMP cyclohydrolase: purH; IMP cyclohydrolase: CHH28_06710.

## Citrate cycle (TCA cycle, Krebs cycle) (module M00009, complete in this genome)
(1) Acetyl-CoA + Oxaloacetate <=> Citrate. Citrate + CoA <=> Acetyl-CoA + H2O + Oxaloacetate (R00351, EC 2.3.3.1, 2.3.3.5). Catalysed by citrate synthase: gltA (CHH28_15660); 2-methylcitrate synthase: CHH28_14940.
(2) Citrate <=> Isocitrate. Citrate <=> cis-Aconitate + H2O (R01325, EC 4.2.1.3). Catalysed by aconitate hydratase 2 / 2-methylisocitrate dehydratase: acnB (CHH28_13210). Then: Isocitrate <=> cis-Aconitate + H2O (R01900, EC 4.2.1.3). Catalysed by aconitate hydratase 2 / 2-methylisocitrate dehydratase: acnB. Alternatively: Citrate <=> Isocitrate (R01324, EC 4.2.1.3). Catalysed by aconitate hydratase 2 / 2-methylisocitrate dehydratase: acnB.
(3) Isocitrate <=> 2-Oxoglutarate. Isocitrate + NADP+ <=> Oxalosuccinate + NADPH + H+ (R01899, EC 1.1.1.42). Catalysed by isocitrate dehydrogenase: CHH28_14275. Then: Oxalosuccinate <=> 2-Oxoglutarate + CO2 (R00268, EC 1.1.1.42). Catalysed by isocitrate dehydrogenase: CHH28_14275. Alternatively: Isocitrate + NADP+ <=> 2-Oxoglutarate + CO2 + NADPH + H+ (R00267, EC 1.1.1.42). Catalysed by isocitrate dehydrogenase: CHH28_14275.
(4) 2-Oxoglutarate + Enzyme N6-(lipoyl)lysine => [Dihydrolipoyllysine-residue succinyltransferase] S-succinyldihydrolipoyllysine. 2-Oxoglutarate + Thiamin diphosphate <=> 3-Carboxy-1-hydroxypropyl-ThPP + CO2 (R00621, EC 1.2.4.2). Catalysed by 2-oxoglutarate dehydrogenase E1 component: CHH28_15635. Then: 3-Carboxy-1-hydroxypropyl-ThPP + Enzyme N6-(lipoyl)lysine <=> [Dihydrolipoyllysine-residue succinyltransferase] S-succinyldihydrolipoyllysine + Thiamin diphosphate (R03316, EC 1.2.4.2). Catalysed by 2-oxoglutarate dehydrogenase E1 component: CHH28_15635. Alternatively: 2-Oxoglutarate + Enzyme N6-(lipoyl)lysine <=> [Dihydrolipoyllysine-residue succinyltransferase] S-succinyldihydrolipoyllysine + CO2 (R01700, EC 1.2.4.2). Catalysed by 2-oxoglutarate dehydrogenase E1 component: CHH28_15635.
(5) [Dihydrolipoyllysine-residue succinyltransferase] S-succinyldihydrolipoyllysine => Succinyl-CoA + Enzyme N6-(dihydrolipoyl)lysine. Succinyl-CoA + Enzyme N6-(dihydrolipoyl)lysine <=> CoA + [Dihydrolipoyllysine-residue succinyltransferase] S-succinyldihydrolipoyllysine (R02570, EC 2.3.1.61). Catalysed by 2-oxoglutarate dehydrogenase E2 component (dihydrolipoamide succinyltransferase): CHH28_15630.
(6) Enzyme N6-(dihydrolipoyl)lysine <=> Enzyme N6-(lipoyl)lysine. Enzyme N6-(dihydrolipoyl)lysine + NAD+ <=> Enzyme N6-(lipoyl)lysine + NADH + H+ (R07618, EC 1.8.1.4). Catalysed by dihydrolipoyl dehydrogenase: CHH28_08075, lpdA (CHH28_15625).
(7) Succinyl-CoA <=> Succinate. ATP + Succinate + CoA <=> ADP + Orthophosphate + Succinyl-CoA (R00405, EC 6.2.1.5). Catalysed by succinyl-CoA synthetase alpha subunit: CHH28_15615; succinyl-CoA synthetase beta subunit: CHH28_15620.
(8) Succinate <=> Fumarate. Quinone + Succinate <=> Hydroquinone + Fumarate (R02164, EC 1.3.5.1). Catalysed by succinate dehydrogenase flavoprotein subunit: CHH28_15645; succinate dehydrogenase iron-sulfur subunit: sdhB (CHH28_15640); succinate dehydrogenase cytochrome b subunit: sdhC (CHH28_15655); succinate dehydrogenase membrane anchor subunit: sdhD (CHH28_15650).
(9) Fumarate <=> (S)-Malate. (S)-Malate <=> Fumarate + H2O (R01082, EC 4.2.1.2). Catalysed by fumarate hydratase, class I: CHH28_01230; fumarate hydratase, class II: aspA (CHH28_08485).
(10) (S)-Malate <=> Oxaloacetate. (S)-Malate + Quinone <=> Oxaloacetate + Hydroquinone (R00361, EC 1.1.5.4). Catalysed by malate dehydrogenase (quinone): mqo (CHH28_09830).

## Valine/isoleucine biosynthesis, pyruvate => valine / 2-oxobutanoate => isoleucine (module M00019, complete in this genome)
(1) Pyruvate <=> (S)-2-Acetolactate. (S)-2-Acetolactate + CO2 <=> 2 Pyruvate (R00226, EC 2.2.1.6). Catalysed by acetolactate synthase I/II/III large subunit: ilvB (CHH28_09665); acetolactate synthase I/III small subunit: CHH28_09670.
(2) (S)-2-Acetolactate <=> 3-Hydroxy-3-methyl-2-oxobutanoic acid (R05071, EC 1.1.1.86). Catalysed by ketol-acid reductoisomerase: CHH28_06790.
(3) 3-Hydroxy-3-methyl-2-oxobutanoic acid => (R)-2,3-Dihydroxy-3-methylbutanoate. (R)-2,3-Dihydroxy-3-methylbutanoate + NADP+ <=> 3-Hydroxy-3-methyl-2-oxobutanoic acid + NADPH + H+ (R04440, EC 1.1.1.86). Catalysed by ketol-acid reductoisomerase: CHH28_06790.
- Alternative to steps 2-3: (S)-2-Acetolactate => (R)-2,3-Dihydroxy-3-methylbutanoate. (R)-2,3-Dihydroxy-3-methylbutanoate + NADP+ <=> (S)-2-Acetolactate + NADPH + H+ (R04439, EC 1.1.1.86). Catalysed by ketol-acid reductoisomerase: CHH28_06790.
(4) (R)-2,3-Dihydroxy-3-methylbutanoate <=> 3-Methyl-2-oxobutanoic acid. (R)-2,3-Dihydroxy-3-methylbutanoate <=> 3-Methyl-2-oxobutanoic acid + H2O (R04441, EC 4.2.1.9). Catalysed by dihydroxy-acid dehydratase: ilvD (CHH28_02835), CHH28_05900.
(5) 3-Methyl-2-oxobutanoic acid <=> L-Valine. L-Valine + 2-Oxoglutarate <=> 3-Methyl-2-oxobutanoic acid + L-Glutamate (R01214, EC 2.6.1.42). Catalysed by branched-chain amino acid aminotransferase: CHH28_05745.
